One subsystem of Path2Models BMID000000141201, a genome-scale metabolic model of Oscillibacter valericigenes (strain DSM 18026 / NBRC 101213 / Sjm18-20): 18 reactions and 28 genes.
The model assigns no subsystems; reactions are grouped by the KEGG pathway of their KEGG reaction, so a group may be only a fragment of its pathway. Arrows are two-way because the pipeline did not curate directions.

reaction | equation | compartment | EC | gene rule | PMID
ATP:L-aspartate 4-phosphotransferase | ATP + L-aspartate(1-) <-> 4-phosphonato-L-aspartic acid(2-) + ADP | intracellular | 2.7.2.4 | OBV_21550 or MetaCyc_GJWX_2190_MONOMER | -
L-Aspartate-4-semialdehyde:NADP+ oxidoreductase (phosphorylating) | H(+) + 4-phosphonato-L-aspartic acid(2-) + NADPH <-> L-aspartate 4-semialdehyde + NADP(+) + phosphate | intracellular | 1.2.1.11 | OBV_22250 or MetaCyc_GJWX_2262_MONOMER | -
L-Homoserine:NAD+ oxidoreductase | H(+) + NADH(2-) + L-aspartate 4-semialdehyde <-> L-homoserine zwitterion + NAD(+) | intracellular | 1.1.1.3 | OBV_21540 | -
L-homoserine:NADP+ oxidoreductase | H(+) + L-aspartate 4-semialdehyde + NADPH <-> L-homoserine zwitterion + NADP(+) | intracellular | 1.1.1.3 | OBV_21540 or MetaCyc_GJWX_2189_MONOMER | -
2,3,4,5-Tetrahydrodipicolinate:NADP+ oxidoreductase | H(+) + NADPH + (S)-2,3-dihydrodipicolinate <-> (S)-2,3,4,5-tetrahydrodipicolinate(2-) + NADP(+) | intracellular | 1.3.1.26 | OBV_05260 | -
2,3,4,5-Tetrahydrodipicolinate:NAD+ oxidoreductase | H(+) + NADH(2-) + (S)-2,3-dihydrodipicolinate <-> (S)-2,3,4,5-tetrahydrodipicolinate(2-) + NAD(+) | intracellular | 1.3.1.26 | OBV_05260 | -
N6-(L-1,3-Dicarboxypropyl)-L-lysine:NAD+ oxidoreductase (L-lysine-forming) | H2O + L-saccharopine + NAD(+) <-> H(+) + NADH(2-) + 2-oxoglutarate + L-lysinium(1+) | intracellular | 1.5.1.7 | OBV_12680 | -
R04467 | (S)-2-acetamido-6-oxopimelate(2-) + L-glutamate <-> N-acetyl-LL-2,6-diaminopimelate(1-) + 2-oxoglutarate | intracellular | 2.6.1.- | OBV_45320 | -
N-Succinyl-L-2,6-diaminoheptanedioate:2-oxoglutarate amino-transferase | L-2-succinylamino-6-oxoheptanedioate(3-) + L-glutamate <-> N-(3-carboxylatopropionyl)-LL-2,6-diaminopimelate(2-) + 2-oxoglutarate | intracellular | 2.6.1.17 | OBV_33190 or OBV_37560 | -
N-Succinyl-LL-2,6-diaminoheptanedioate amidohydrolase | succinate(2-) + (2S,6S)-2,6-diaminopimelic acid dizwitterion <-> N-(3-carboxylatopropionyl)-LL-2,6-diaminopimelate(2-) + H2O | intracellular | 3.5.1.18 | OBV_11630 or OBV_29380 | -
meso-2,6-diaminoheptanedioate carboxy-lyase (L-lysine-forming) | H(+) + meso-2,6-diaminopimelic acid dizwitterion <-> CO(2) + L-lysinium(1+) | intracellular | 4.1.1.20 | OBV_13040 or MetaCyc_GJWX_1323_MONOMER | -
Acetyl-CoA:L-2,3,4,5-tetrahydrodipicolinate N2-acetyltransferase | H2O + acetyl-CoA(4-) + (S)-2,3,4,5-tetrahydrodipicolinate(2-) <-> CoA + (S)-2-acetamido-6-oxopimelate(2-) | intracellular | 2.3.1.89 | OBV_05250 | -
R04336 | H(+) + H2O + (S)-2,3,4,5-tetrahydrodipicolinate(2-) <-> (S)-2-amino-6-oxopimelate | intracellular | 3.5.99.- | - | -
L-aspartate-4-semialdehyde hydro-lyase [adding pyruvate and cyclizing; (2S,4S)-4-hydroxy-2,3,4,5-tetrahydrodipicolinate-forming] | pyruvate + L-aspartate 4-semialdehyde <-> H(+) + H2O + (4S)-4-hydroxy-2,3,4,5-tetrahydro-(2S)-dipicolinate | intracellular | 4.3.3.-, 4.3.3.7 | OBV_05270 or OBV_34530 or MetaCyc_GJWX_544_MONOMER or MetaCyc_GJWX_3499_MONOMER | -
UDP-N-acetylmuramoyl-L-alanyl-D-glutamyl-meso-2,6-diaminoheptanedioate:D-alanyl-D-alanine ligase(ADP-forming) | H(+) + UDP-N-acetylmuramoyl-L-alanyl-D-glutamyl-6-carboxy-L-lysyl-D-alanyl-D-alanine + ADP + phosphate <-> UDP-N-acetylmuramoyl-L-alanyl-D-gamma-glutamyl-meso-2,6-diaminoheptanedioate(4-) + ATP + D-alanyl-D-alanine | intracellular | 6.3.2.10, 6.3.2.15 | OBV_22490 or MetaCyc_GJWX_2286_MONOMER | -
UDP-N-acetylmuramoyl-L-alanyl-D-glutamate:(L)-meso-2,6-diaminoheptanedioate gamma-ligase (ADP-forming) | H(+) + UDP-N-acetylmuramoyl-L-alanyl-D-gamma-glutamyl-meso-2,6-diaminoheptanedioate(4-) + ADP + phosphate <-> ATP + meso-2,6-diaminopimelic acid dizwitterion + UDP-N-acetylmuramoyl-L-alanyl-D-glutamate(4-) | intracellular | 6.3.2.13 | OBV_14090 or MetaCyc_GJWX_1435_MONOMER | -
LL-2,6-Diaminoheptanedioate 2-epimerase | (2S,6S)-2,6-diaminopimelic acid dizwitterion <-> meso-2,6-diaminopimelic acid dizwitterion | intracellular | 5.1.1.7 | OBV_10360 or MetaCyc_GJWX_1055_MONOMER or MetaCyc_GJWX_4649_MONOMER | -
2-Hydroxybutane-1,2,4-tricarboxylate hydro-lyase | H2O + but-1-ene-1,2,4-tricarboxylate <-> (2R)-homocitrate | intracellular | 4.2.1.114, 4.2.1.36, 4.2.1.79 | OBV_33740 | -

Subsystem: Lysine biosynthesis